One subsystem of Path2Models BMID000000141710, a genome-scale metabolic model of Burkholderia phymatum (strain DSM 17167 / STM815): 15 reactions and 28 genes.
The model assigns no subsystems; reactions are grouped by the KEGG pathway of their KEGG reaction, so a group may be only a fragment of its pathway. Arrows are two-way because the pipeline did not curate directions.

1. Hydroquinone:oxygen oxidoreductase, EC 1.14.18.1
   2 H2O + 2 1,4-benzoquinone <=> 2 hydroquinone + dioxygen  (intracellular)
   Genes: Bphy_4746

2. R09083, EC 1.14.99.40
   5,6-dimethylbenzimidazole + H2O + D-erythrose 4-phosphate(2-) <=> FMNH2 + dioxygen  (intracellular)
   Genes: Bphy_3158

3. FMNH2:NADP+ oxidoreductase, EC 1.5.1.-, 1.5.1.29, 1.5.1.38, 1.5.1.39
   2 H(+) + flavin mononucleotide + NADPH <=> FMNH2 + NADP(+)  (intracellular)
   Genes: Bphy_3471 or MetaCyc_GI4Z_3540_MONOMER or MetaCyc_GI4Z_4220_MONOMER or MetaCyc_GI4Z_5318_MONOMER

4. FMNH2:NAD+ oxidoreductase, EC 1.5.1.-, 1.5.1.29, 1.5.1.39, 1.5.1.41, 1.5.1.42
   2 H(+) + NADH(2-) + flavin mononucleotide <=> FMNH2 + NAD(+)  (intracellular)
   Genes: Bphy_3471 or MetaCyc_GI4Z_6039_MONOMER or MetaCyc_GI4Z_6372_MONOMER or MetaCyc_GI4Z_6978_MONOMER or MetaCyc_GI4Z_3369_MONOMER or MetaCyc_GI4Z_4882_MONOMER or MetaCyc_GI4Z_1553_MONOMER or MetaCyc_GI4Z_3129_MONOMER

5. 5-amino-6-(5-phosphoribitylamino)uracil:NADP+ 1'-oxidoreductase, EC 1.1.1.193
   H(+) + 5-amino-6-(5-phospho-D-ribosylamino)uracil + NADPH <=> 5-amino-6-(5-phospho-D-ribitylamino)uracil + NADP(+)  (intracellular)
   Genes: Bphy_0621 or MetaCyc_GI4Z_629_MONOMER

6. R07280, EC 3.1.3.-
   5-amino-6-(D-ribitylamino)uracil + phosphate <=> 5-amino-6-(5-phospho-D-ribitylamino)uracil + H2O  (intracellular)

7. ATP:FMN adenylyltransferase, EC 2.7.7.2
   H(+) + ATP + flavin mononucleotide <=> diphosphate(3-) + FAD  (intracellular)
   Genes: Bphy_0575 or MetaCyc_GI4Z_581_MONOMER

8. GTP 7,8-8,9-dihydrolase (diphosphate-forming), EC 3.5.4.25
   3 H2O + GTP <=> 2 H(+) + diphosphate(3-) + formate + 2,5-diamino-4-hydroxy-6-(5-phosphonatoribosylamino)pyrimidine(3-)  (intracellular)
   Genes: Bphy_0619 or Bphy_3240 or MetaCyc_GI4Z_4021_MONOMER or MetaCyc_GI4Z_3309_MONOMER

9. 2,5-Diamino-6-hydroxy-4-(5-phosphoribosylamino)-pyrimidine 2-aminohydrolase, EC 3.5.4.26
   H(+) + H2O + 2,5-diamino-4-hydroxy-6-(5-phosphonatoribosylamino)pyrimidine(3-) <=> NH4(+) + 5-amino-6-(5-phospho-D-ribosylamino)uracil  (intracellular)
   Genes: Bphy_0621 or MetaCyc_GI4Z_629_MONOMER

10. D-ribulose 5-phosphate formate-lyase (L-3,4-dihydroxybutan-2-one 4-phosphate-forming), EC 4.1.99.12
   H(+) + 1-deoxy-L-glycero-tetrulose 4-phosphate + formate <=> D-ribulose 5-phosphate(2-)  (intracellular)
   Genes: Bphy_0417 or Bphy_0619 or MetaCyc_GI4Z_422_MONOMER or MetaCyc_GI4Z_627_MONOMER

11. ATP:riboflavin 5'-phosphotransferase, EC 2.7.1.26
   H(+) + flavin mononucleotide + ADP <=> riboflavin + ATP  (intracellular)
   Genes: Bphy_0575 or MetaCyc_GI4Z_581_MONOMER

12. 6,7-Dimethyl-8-(1-D-ribityl)lumazine:6,7-dimethyl-8-(1-D-ribityl)lumazine 2,3-butanediyltransferase, EC 2.5.1.9
   H(+) + riboflavin + 5-amino-6-(D-ribitylamino)uracil <=> H(+) + 2 6,7-dimethyl-8-(1-D-ribityl)lumazine  (intracellular)
   Genes: Bphy_0620 or MetaCyc_GI4Z_628_MONOMER or MetaCyc_GI4Z_626_MONOMER

13. 5-amino-6-(D-ribitylamino)uracil butanedionetransferase, EC 2.5.1.78, 2.5.1.9
   H(+) + 6,7-dimethyl-8-(1-D-ribityl)lumazine + 2 H2O + phosphate <=> H(+) + 1-deoxy-L-glycero-tetrulose 4-phosphate + 5-amino-6-(D-ribitylamino)uracil  (intracellular)
   Genes: Bphy_0618 or MetaCyc_GI4Z_626_MONOMER

14. CTP:riboflavin 5'-phosphotransferase, EC 2.7.1.161
   H(+) + CDP + flavin mononucleotide <=> riboflavin + CTP(3-)  (intracellular)
   Genes: Bphy_0575

15. GTP 8,9-hydrolase (phosphate-forming), EC 3.5.4.29
   3 H2O + GTP <=> 2 H(+) + 2-amino-5-formylamino-6-(1-D-ribosylamino)pyrimidin-4(3H)-one 5'-phosphate + 2 phosphate  (intracellular)
   Genes: MetaCyc_GI4Z_4021_MONOMER

Genes: Bphy_0417, Bphy_0619, MetaCyc_GI4Z_422_MONOMER, MetaCyc_GI4Z_627_MONOMER, Bphy_4746, Bphy_0575, MetaCyc_GI4Z_581_MONOMER, Bphy_3240, MetaCyc_GI4Z_4021_MONOMER, MetaCyc_GI4Z_3309_MONOMER, Bphy_0621, MetaCyc_GI4Z_629_MONOMER, Bphy_0618, MetaCyc_GI4Z_626_MONOMER, Bphy_0620, MetaCyc_GI4Z_628_MONOMER, Bphy_3471, MetaCyc_GI4Z_3540_MONOMER, MetaCyc_GI4Z_4220_MONOMER, MetaCyc_GI4Z_5318_MONOMER, Bphy_3158, MetaCyc_GI4Z_6039_MONOMER, MetaCyc_GI4Z_6372_MONOMER, MetaCyc_GI4Z_6978_MONOMER, MetaCyc_GI4Z_3369_MONOMER, MetaCyc_GI4Z_4882_MONOMER, MetaCyc_GI4Z_1553_MONOMER, MetaCyc_GI4Z_3129_MONOMER

Subsystem: Riboflavin metabolism